One subsystem of 38347.3 (emmamglass/PATHGENN), a genome-scale metabolic model of Leptospira interrogans serovar Hardjo-prajitno: 19 reactions and 33 genes.
The model file names no subsystems; reactions are grouped by the subsystem or pathway that their identifiers have in BiGG, VMH, KEGG or MetaCyc, so a group may be only a fragment of its pathway.
Identifiers like npp:PP1Y_AT27497 are KEGG genes, often of other species, which seem to stand in for this genome's matching genes.

1. R08774, EC 2.1.1.201
   S-Adenosyl-L-methionine + 2-Polyprenyl-6-methoxy-1,4-benzoquinone ⇌ 2-Polyprenyl-3-methyl-6-methoxy-1,4-benzoquinone + S-Adenosyl-homocysteine + H+  (cytosol)
   Genes: npp:PP1Y_AT27497 or tsu:Tresu_1685 or lil:LB_215 or lis:LIL_10662 or dai:Desaci_3169 or tcm:HL41_07400 or tnp:Tnap_0551

2. S-Adenosyl-L-Methione:Demethylmenaquinone Methyltransferase, EC 2.1.1.163
   2dmmq7 + S-Adenosyl-L-methionine ⇌ mql7 + S-Adenosyl-homocysteine + H+  (cytosol)
   Genes: npp:PP1Y_AT27497 or tsu:Tresu_1685 or lil:LB_215 or lis:LIL_10662 or dai:Desaci_3169 or tcm:HL41_07400 or tnp:Tnap_0551

3. S-adenosyl-L-methione:demethylmenaquinol methyltransferase, EC 2.1.1.163
   Demethylmenaquinol + S-Adenosyl-L-methionine ⇌ Menaquinol + S-Adenosyl-homocysteine + H+  (cytosol)
   Genes: npp:PP1Y_AT27497 or tsu:Tresu_1685 or lil:LB_215 or lis:LIL_10662 or dai:Desaci_3169 or tcm:HL41_07400 or tnp:Tnap_0551

4. R05614, EC 2.1.1.64
   2-Octaprenyl-3-methyl-5-hydroxy-6-methoxy-1,4-benzoquinone + S-Adenosyl-L-methionine ⇌ Ubiquinone-8 + S-Adenosyl-homocysteine + 3 H+  (cytosol)
   Genes: trd:THERU_06435 or lkm:EFP84_11230 or thd:BHV28_02840 or palg:HFP57_00660 or chel:AL346_11035 or wfu:AXE80_12400 or lbj:LBJ_0070 or lie:LIF_A0072 or mkc:kam1_547

5. S-Adenosyl-L-Methionine:3-(All-Trans-Octaprenyl)Benzene-1,2-Diol 2-O-Methyltransferase, EC 2.1.1.222
   2-Octaprenyl-6-hydroxyphenol + S-Adenosyl-L-methionine ⇌ 2-Octaprenyl-6-methoxyphenol + S-Adenosyl-homocysteine + H+  (cytosol)
   Genes: trd:THERU_06435 or lkm:EFP84_11230 or thd:BHV28_02840 or palg:HFP57_00660 or chel:AL346_11035 or wfu:AXE80_12400 or lbj:LBJ_0070 or lie:LIF_A0072 or mkc:kam1_547

6. S-Adenosyl-L-Methionine:3-Polyprenylcatechol 1-O-Methyltransferase;, EC 2.1.1.-, 2.1.1.222
   3-Polyprenylcatechol + S-Adenosyl-L-methionine ⇌ 2-Polyprenyl-6-methoxyphenol + S-Adenosyl-homocysteine + H+  (cytosol)
   Genes: trd:THERU_06435 or lkm:EFP84_11230 or thd:BHV28_02840 or palg:HFP57_00660 or chel:AL346_11035 or wfu:AXE80_12400 or lbj:LBJ_0070 or lie:LIF_A0072 or mkc:kam1_547

7. R08781, EC 2.1.1.114, 2.1.1.64
   2-Polyprenyl-3-methyl-5-hydroxy-6-methoxy-1,4-benzoquinone + S-Adenosyl-L-methionine ⇌ Q + S-Adenosyl-homocysteine  (cytosol)
   Genes: trd:THERU_06435 or lkm:EFP84_11230 or thd:BHV28_02840 or palg:HFP57_00660 or chel:AL346_11035 or wfu:AXE80_12400 or lbj:LBJ_0070 or lie:LIF_A0072 or mkc:kam1_547

8. peptidyl-glutamate 4-carboxylase (menaquinone-epoxidizing), EC 4.1.1.90
   2,3-Epoxymenaquinone + Gla protein + H2O + H+ ⇌ O2 + Gla protein precursor + CO2 + Menaquinol  (cytosol)
   Genes: gai:IMCC3135_16340

9. Nadh:Menaquinone Oxidoreductase, EC 1.6.5.2
   NADH + H+ + mql7 ⇌ NAD + Menaquinol  (cytosol)
   Genes: pact:CA264_10595 or dat:HRM2_16600

10. Peptidyl-Glutamate 4-Carboxylase (2-Methyl-3-Phytyl-1,4-Naphthoquinone-Epoxidizing), EC 4.1.1.90
   Vitamin K1 oxide + H2O + H+ + Gla protein ⇌ Phytonadiol + O2 + CO2 + Gla protein precursor  (cytosol)
   Genes: gai:IMCC3135_16340

11. rxn03397_c, EC 2.1.1.201
   2-Octaprenyl-6-methoxy-1,4-benzoquinone + S-Adenosyl-L-methionine → 2-Octaprenyl-3-methyl-6-methoxy-1,4-benzoquinone + S-Adenosyl-homocysteine + H+  (cytosol)
   Genes: npp:PP1Y_AT27497 or tsu:Tresu_1685 or lil:LB_215 or lis:LIL_10662 or dai:Desaci_3169 or tcm:HL41_07400 or tnp:Tnap_0551

12. rxn04674, EC 2.1.1.163
   Demethylphylloquinone + S-Adenosyl-L-methionine → Vitamin K1 + S-Adenosyl-homocysteine + H+  (cytosol)
   Genes: npp:PP1Y_AT27497 or tsu:Tresu_1685 or lil:LB_215 or lis:LIL_10662 or dai:Desaci_3169 or tcm:HL41_07400 or tnp:Tnap_0551

13. 4-Hydroxybenzoyl-CoA hydrolase, EC 3.1.2.23
   4-Hydroxybenzoyl-CoA + H2O → CoA + 4-Hydroxybenzoate + H+  (cytosol)
   Genes: lil:LA_3529

14. All-Trans-Octaprenyl-Diphosphate:4-Hydroxybenzoate 3-Octaprenyltransferase, EC 2.5.1.-, 2.5.1.39
   4-Hydroxybenzoate + Farnesylfarnesylgeraniol → 3-Octaprenyl-4-hydroxybenzoate + PPi + H+  (cytosol)
   Genes: rau:MC5_02555 or lil:LA_2332

15. Polyisopentenylpyrolinate:4-hydroxybenzoate nonaprenyltransferase, EC 2.5.1.-, 2.5.1.39
   Polyprenyl diphosphate + 4-Hydroxybenzoate ⇌ 4-Hydroxy-3-polyprenylbenzoate + PPi + H+  (cytosol)
   Genes: rau:MC5_02555 or lil:LA_2332

16. 4-hydroxy-3-polyprenylbenzoate carboxy-lyase, EC 4.1.1.-
   2-Polyprenylphenol + CO2 ⇌ H+ + 4-Hydroxy-3-polyprenylbenzoate  (cytosol)
   Genes: din:Selin_2041 or lil:LA_2335

17. R08588, EC 1.21.-.-
   Dehypoxanthine futalosine → Cyclic de-hypoxanthine futalosine + 2 H+  (cytosol)
   Genes: lil:LA_2706 or ade:Adeh_0371

18. 5-Enolpyruvoyl-6-Hydroxy-2-Succinylcyclohex-3-Ene-1-Carboxylate Pyruvate-Lyase [(1R,6R)-6-Hydroxy-2-Succinylcyclohexa-2,4-Diene-1-Carboxylate-Forming], EC 4.2.99.20
   2-Succinyl-5-enolpyruvyl-6-hydroxy-3-cyclohexene-1-carboxylate → SHCHC + Pyruvate  (cytosol)
   Genes: cml:BN424_3100 or bcoh:BC6307_17615 or meku:HUW50_02925

19. Tyrosine Transaminase, EC 2.6.1.1, 2.6.1.5, 2.6.1.57
   L-Tyrosine + 2-Oxoglutarate ⇌ L-Glutamate + p-hydroxyphenylpyruvate  (cytosol)
   Genes: kst:KSMBR1_2855 or lis:LIL_11112 or lil:LA_2130 or pab:PAB1523

Subsystem: Ubiquinone and other terpenoid-quinone biosynthesis